A KEGG organism pathway
Organism: Yersinia enterocolitica 2516-87 (Prokaryotes > Bacteria > Enterobacteria > Yersinia)
Derived from the reference map by orthology, which does not show that the pathway is active here.

## Reactions
- L-Methionine => S-Adenosyl-L-methionine. Orthophosphate + Diphosphate + S-Adenosyl-L-methionine <=> ATP + L-Methionine + H2O (R00177, EC 2.5.1.6). Catalysed by S-adenosylmethionine synthetase: metK (CH48_2435).
- 3-Dehydroshikimate => 3,5-Dehydroshikimate. 3-Dehydroshikimate + NADP+ <=> 3,5-Dehydroshikimate + NADPH + H+ (R12885, EC 1.1.1.25). Catalysed by shikimate dehydrogenase: aroE (CH48_1324).

This pathway is Biosynthesis of various plant secondary metabolites - Yersinia enterocolitica 2516-87.
KEGG pathway yet00999
Class: Metabolism > Biosynthesis of other secondary metabolites
